One subsystem of Bacteroides coprophilus DSM 18228 (cgj-tang/MAMBO_MCMC_run), a genome-scale metabolic model of Phocaeicola coprophilus DSM 18228 = JCM 13818: 3 reactions and 3 genes.
The model file names no subsystems; reactions are grouped by the subsystem or pathway that their identifiers have in BiGG, VMH, KEGG or MetaCyc, so a group may be only a fragment of its pathway.

1. D-Fructose 1-phosphate D-glyceraldehyde-3-phosphate-lyase, EC 4.1.2.13
   D-Fructose 1-phosphate <-> Dihydroxyacetone phosphate + D-Glyceraldehyde  (cytosol)
   Genes: 0000000.0.peg.1628 [g236]

2. GDP-L-fucose synthase, EC 1.1.1.271
   GDP-4-dehydro-6-deoxy-alpha-D-mannose(2-) + H+ + NADPH -> GDP-L-fucose(2-) + NADP+  (cytosol)
   Genes: 0000000.0.peg.484 [g270]

3. Alpha-galactosidase (EC 3.2.1.22)
   H2O + mannotriose (beta-1,4) <-> D-Galactose + Melibiose  (cytosol)
   Genes: 0000000.0.peg.2028 [g260]

Subsystem: Fructose and mannose metabolism